Pathway: Monobactam biosynthesis - Streptococcus sp. KHUD_015
KEGG pathway stku00261
Organism: Streptococcus sp. KHUD_015
The steps and any description are KEGG's general ones. This genome's genes are matched to them by orthology.
Only part of this genome's gene assignments is listed here.
Class: Metabolism > Biosynthesis of other secondary metabolites

Monobactams are beta-lactam antibiotics containing a monocyclic beta-lactam nucleus, which is structurally different from penicillin and cephalosporin core structures with another fused ring. This diagram shows biosynthesis of nocardicin A, a naturally occurring monobactam, via the pentapeptide formed by condensation of L-4-hydroxyphenylglycine (L-pHPG), L-arginine and L-serine. Other naturally occurring monobactams are also shown but the biosynthetic pathway is not yet fully characterized. Sulfazecin and other 3-aminomonobactamic acid derivatives are derived from serine or threonine, and tabtoxinine-beta-lactam is a phytotoxin. Aztreonam, a synthetic monobactam originally isolated as SQ 26,180 from Chromobacterium violaceum, is the first clinically used monobactam.

Reactions:
- (2S,4S)-4-Hydroxy-2,3,4,5-tetrahydrodipicolinate => 2,3,4,5-Tetrahydrodipicolinate. 2,3,4,5-Tetrahydrodipicolinate + NAD+ + H2O <=> (2S,4S)-4-Hydroxy-2,3,4,5-tetrahydrodipicolinate + NADH + H+ (R04198, EC 1.17.1.8). Catalysed by 4-hydroxy-tetrahydrodipicolinate reductase: dapB (ACORHU_02705).
- (2S,4S)-4-Hydroxy-2,3,4,5-tetrahydrodipicolinate => 2,3,4,5-Tetrahydrodipicolinate. 2,3,4,5-Tetrahydrodipicolinate + NADP+ + H2O <=> (2S,4S)-4-Hydroxy-2,3,4,5-tetrahydrodipicolinate + NADPH + H+ (R04199, EC 1.17.1.8). Catalysed by 4-hydroxy-tetrahydrodipicolinate reductase: dapB.
